Nitrogen metabolism - Bacillus sp. 1NLA3E
KEGG pathway baci00910
Organism: Bacillus sp. 1NLA3E (Prokaryotes > Bacteria > Bacilli > Bacillus)
Genes are placed on KEGG's reference pathway by orthology. The organism may not use every step.
Class: Metabolism > Energy metabolism

[Assimilatory nitrate reduction, nitrate => ammonia (module M00531, complete in this genome)]
1. Nitrate <=> Nitrite. Nitrite + Acceptor + H2O <=> Nitrate + Reduced acceptor (R00798, EC 1.7.99.-). Catalysed by assimilatory nitrate reductase catalytic subunit: B1NLA3E_03570, B1NLA3E_13260.
2. Nitrite => Ammonia. Ammonia + 2 H2O + 6 Oxidized ferredoxin <=> Nitrite + 6 Reduced ferredoxin + 6 H+ (R00790, EC 1.7.7.1). Catalysed by ferredoxin-nitrite reductase: B1NLA3E_07925. Alternatively: Ammonia + 3 NAD+ + 2 H2O <=> Nitrite + 3 NADH + 3 H+ (R00787, EC 1.7.1.4). Catalysed by nitrite reductase [NAD(P)H] small subunit: B1NLA3E_10265, B1NLA3E_13280; nitrite reductase [NAD(P)H] large subunit: B1NLA3E_10260, B1NLA3E_13265, B1NLA3E_13275. Alternatively: Ammonia + 3 NADP+ + 2 H2O <=> Nitrite + 3 NADPH + 3 H+ (R00789, EC 1.7.1.4). Catalysed by nitrite reductase [NAD(P)H] small subunit: B1NLA3E_10265, B1NLA3E_13280; nitrite reductase [NAD(P)H] large subunit: B1NLA3E_10260, B1NLA3E_13265, B1NLA3E_13275.

[Further reactions]
- Nitric oxide => Nitrous oxide. 2 Nitric oxide + 2 Ferrocytochrome c + 2 H+ <=> Nitrous oxide + 2 Ferricytochrome c + H2O (R00294, EC 1.7.2.5). Catalysed by nitric oxide reductase subunit B: B1NLA3E_14525.
- Nitrite => Ammonia. Ammonia + 2 H2O + 6 Ferricytochrome c <=> Nitrite + 6 Ferrocytochrome c + 6 H+ (R05712, EC 1.7.2.2). Catalysed by nitrite reductase (cytochrome c-552): B1NLA3E_17665; cytochrome c nitrite reductase small subunit: B1NLA3E_17670.
- Carbamoyl phosphate => Carbamate. ATP + Carbamate <=> ADP + Carbamoyl phosphate (R01395, EC 2.7.2.2). Catalysed by carbamate kinase: B1NLA3E_03010.
- Ammonia => L-Glutamine. ATP + L-Glutamate + Ammonia <=> ADP + Orthophosphate + L-Glutamine (R00253, EC 6.3.1.2). Catalysed by glutamine synthetase: B1NLA3E_06925, B1NLA3E_09245, B1NLA3E_11680.
- L-Glutamate <=> Ammonia. L-Glutamate + NAD+ + H2O <=> 2-Oxoglutarate + Ammonia + NADH + H+ (R00243, EC 1.4.1.2). Catalysed by glutamate dehydrogenase: B1NLA3E_14920.
- L-Glutamate <=> Ammonia. L-Glutamate + NADP+ + H2O <=> 2-Oxoglutarate + Ammonia + NADPH + H+ (R00248, EC 1.4.1.13). Catalysed by glutamate synthase (NADPH) large chain: B1NLA3E_03410, B1NLA3E_08295; glutamate synthase (NADPH) small chain: gltD (B1NLA3E_08300).
- L-Glutamine => L-Glutamate. 2 L-Glutamate + NADP+ <=> L-Glutamine + 2-Oxoglutarate + NADPH + H+ (R00114, EC 1.4.1.13). Catalysed by glutamate synthase (NADPH) large chain: B1NLA3E_03410, B1NLA3E_08295; glutamate synthase (NADPH) small chain: gltD.
- CO2 => HCO3-. HCO3- + H+ <=> CO2 + H2O (R10092, EC 4.2.1.1). Catalysed by carbonic anhydrase: B1NLA3E_17815; carbonic anhydrase: B1NLA3E_17730.
- Hydroxylamine => Ammonia. Ammonia + NAD+ + H2O <=> Hydroxylamine + NADH + H+ (R00143, EC 1.7.99.1). Catalysed by hydroxylamine reductase: B1NLA3E_14580.
- 2-Nitropropane => Nitrite. Ethylnitronate + Oxygen + Reduced FMN <=> Acetaldehyde + Nitrite + FMN + H2O (R00025, EC 1.13.12.16). Catalysed by nitronate monooxygenase: B1NLA3E_08105, B1NLA3E_08280, B1NLA3E_12020.

[Other genes on the map]
- B1NLA3E_03595: major facilitator superfamily protein [K02575]
- B1NLA3E_13270: nitrate transporter NasA [K02575]
- B1NLA3E_10805: nitric-oxide reductase subunit

[Modules complete in this genome]
- Assimilatory nitrate reduction, nitrate => ammonia (M00531)
